A KEGG organism pathway
Organism: Bradyrhizobium sp. CCGE-LA001 (Prokaryotes > Bacteria > Alphaproteobacteria > Bradyrhizobium)
Genes are placed on KEGG's reference pathway by orthology. The organism may not use every step.
Only part of this genome's gene assignments is listed here.

Reactions:
- (5S,6S)-6-Amino-5-hydroxycyclohexa-1,3-diene-1-carboxylate <=> (1R,6S)-6-Amino-5-oxocyclohex-2-ene-1-carboxylate (R09707, EC 5.3.3.17). Catalysed by trans-2,3-dihydro-3-hydroxyanthranilate isomerase: BCCGELA001_24020.
- 5-Methylphenazine-1-carboxylate => Pyocyanine. 5-Methylphenazine-1-carboxylate + NADH + Oxygen <=> Pyocyanine + NAD+ + CO2 + H2O (R11346, EC 1.14.13.218). Catalysed by 5-methylphenazine-1-carboxylate 1-monooxygenase: BCCGELA001_25810, BCCGELA001_27265.
- Phenazine-1-carboxylate => 1-Hydroxyphenazine. Phenazine-1-carboxylate + NADH + Oxygen + H+ <=> 1-Hydroxyphenazine + NAD+ + CO2 + H2O (R11578, EC 1.14.13.218). Catalysed by 5-methylphenazine-1-carboxylate 1-monooxygenase: BCCGELA001_25810, BCCGELA001_27265.

Name of this pathway: Phenazine biosynthesis - Bradyrhizobium sp. CCGE-LA001
KEGG pathway brc00405
Class: Metabolism > Biosynthesis of other secondary metabolites
